A KEGG organism pathway
Organism: Bacillus sp. Y1 (Prokaryotes > Bacteria > Bacilli > Bacillus)
The steps and any description are KEGG's general ones. This genome's genes are matched to them by orthology.

Reaction sequence 1:
1) Acetyl-[acyl-carrier protein] + Malonyl-[acyl-carrier protein] => Acetoacetyl-[acp]. Acetyl-[acyl-carrier protein] + Malonyl-[acyl-carrier protein] <=> Acetoacetyl-[acp] + CO2 + Acyl-carrier protein (R04355, EC 2.3.1.179). Catalysed by 3-oxoacyl-[acyl-carrier-protein] synthase II: fabF (DOE78_06545).
2) Acetoacetyl-[acp] => (3R)-3-Hydroxybutanoyl-[acyl-carrier protein]. (3R)-3-Hydroxybutanoyl-[acyl-carrier protein] + NADP+ <=> Acetoacetyl-[acp] + NADPH + H+ (R04533, EC 1.1.1.100). Catalysed by 3-oxoacyl-[acyl-carrier protein] reductase: DOE78_06145, DOE78_08015, DOE78_08525, DOE78_13035, fabG (DOE78_15280), DOE78_19950.
3) (3R)-3-Hydroxybutanoyl-[acyl-carrier protein] => But-2-enoyl-[acyl-carrier protein]. (3R)-3-Hydroxybutanoyl-[acyl-carrier protein] <=> But-2-enoyl-[acyl-carrier protein] + H2O (R04428, EC 4.2.1.59). Catalysed by 3-hydroxyacyl-[acyl-carrier-protein] dehydratase: fabZ (DOE78_23520).
4) But-2-enoyl-[acyl-carrier protein] => Butyryl-[acp]. Butyryl-[acp] + NAD+ <=> But-2-enoyl-[acyl-carrier protein] + NADH + H+ (R04429, EC 1.3.1.9). Catalysed by enoyl-[acyl-carrier protein] reductase I: fabI (DOE78_06715). Alternatively: Butyryl-[acp] + NADP+ <=> But-2-enoyl-[acyl-carrier protein] + NADPH + H+ (R04430, EC 1.3.1.10, 1.3.1.104). Catalysed by enoyl-[acyl-carrier protein] reductase I: fabI; enoyl-[acyl-carrier protein] reductase III: fabL (DOE78_05160).
5) Butyryl-[acp] + Malonyl-[acyl-carrier protein] => 3-Oxohexanoyl-[acp]. Butyryl-[acp] + Malonyl-[acyl-carrier protein] <=> 3-Oxohexanoyl-[acp] + CO2 + Acyl-carrier protein (R04952, EC 2.3.1.179). Catalysed by 3-oxoacyl-[acyl-carrier-protein] synthase II: fabF.
6) 3-Oxohexanoyl-[acp] => (3R)-3-Hydroxyhexanoyl-[acyl-carrier protein]. (3R)-3-Hydroxyhexanoyl-[acyl-carrier protein] + NADP+ <=> 3-Oxohexanoyl-[acp] + NADPH + H+ (R04953, EC 1.1.1.100). Catalysed by 3-oxoacyl-[acyl-carrier protein] reductase: DOE78_06145, DOE78_08015, DOE78_08525, DOE78_13035, fabG, DOE78_19950.
7) (3R)-3-Hydroxyhexanoyl-[acyl-carrier protein] => trans-Hex-2-enoyl-[acp]. (3R)-3-Hydroxyhexanoyl-[acyl-carrier protein] <=> trans-Hex-2-enoyl-[acp] + H2O (R04954, EC 4.2.1.59). Catalysed by 3-hydroxyacyl-[acyl-carrier-protein] dehydratase: fabZ.
8) trans-Hex-2-enoyl-[acp] => Hexanoyl-[acp]. Hexanoyl-[acp] + NAD+ <=> trans-Hex-2-enoyl-[acp] + NADH + H+ (R04955, EC 1.3.1.9). Catalysed by enoyl-[acyl-carrier protein] reductase I: fabI. Alternatively: Hexanoyl-[acp] + NADP+ <=> trans-Hex-2-enoyl-[acp] + NADPH + H+ (R04956, EC 1.3.1.10, 1.3.1.104). Catalysed by enoyl-[acyl-carrier protein] reductase I: fabI; enoyl-[acyl-carrier protein] reductase III: fabL.
9) Hexanoyl-[acp] + Malonyl-[acyl-carrier protein] => 3-Oxooctanoyl-[acp]. Hexanoyl-[acp] + Malonyl-[acyl-carrier protein] <=> 3-Oxooctanoyl-[acp] + CO2 + Acyl-carrier protein (R04957, EC 2.3.1.179). Catalysed by 3-oxoacyl-[acyl-carrier-protein] synthase II: fabF.
10) 3-Oxooctanoyl-[acp] => (3R)-3-Hydroxyoctanoyl-[acyl-carrier protein]. (3R)-3-Hydroxyoctanoyl-[acyl-carrier protein] + NADP+ <=> 3-Oxooctanoyl-[acp] + NADPH + H+ (R04536, EC 1.1.1.100). Catalysed by 3-oxoacyl-[acyl-carrier protein] reductase: DOE78_06145, DOE78_08015, DOE78_08525, DOE78_13035, fabG, DOE78_19950.
11) (3R)-3-Hydroxyoctanoyl-[acyl-carrier protein] => trans-Oct-2-enoyl-[acp]. (3R)-3-Hydroxyoctanoyl-[acyl-carrier protein] <=> trans-Oct-2-enoyl-[acp] + H2O (R04537, EC 4.2.1.59). Catalysed by 3-hydroxyacyl-[acyl-carrier-protein] dehydratase: fabZ.
12) trans-Oct-2-enoyl-[acp] => Octanoyl-[acp]. Octanoyl-[acp] + NAD+ <=> trans-Oct-2-enoyl-[acp] + NADH + H+ (R04958, EC 1.3.1.9). Catalysed by enoyl-[acyl-carrier protein] reductase I: fabI. Alternatively: Octanoyl-[acp] + NADP+ <=> trans-Oct-2-enoyl-[acp] + NADPH + H+ (R04959, EC 1.3.1.10, 1.3.1.104). Catalysed by enoyl-[acyl-carrier protein] reductase I: fabI; enoyl-[acyl-carrier protein] reductase III: fabL.
13) Octanoyl-[acp] + Malonyl-[acyl-carrier protein] => 3-Oxodecanoyl-[acp]. Octanoyl-[acp] + Malonyl-[acyl-carrier protein] <=> 3-Oxodecanoyl-[acp] + CO2 + Acyl-carrier protein (R04960, EC 2.3.1.179). Catalysed by 3-oxoacyl-[acyl-carrier-protein] synthase II: fabF.
14) 3-Oxodecanoyl-[acp] => (3R)-3-Hydroxydecanoyl-[acyl-carrier protein]. (3R)-3-Hydroxydecanoyl-[acyl-carrier protein] + NADP+ <=> 3-Oxodecanoyl-[acp] + NADPH (R04534, EC 1.1.1.100). Catalysed by 3-oxoacyl-[acyl-carrier protein] reductase: DOE78_06145, DOE78_08015, DOE78_08525, DOE78_13035, fabG, DOE78_19950.
15) (3R)-3-Hydroxydecanoyl-[acyl-carrier protein] => trans-Dec-2-enoyl-[acp]. (3R)-3-Hydroxydecanoyl-[acyl-carrier protein] <=> trans-Dec-2-enoyl-[acp] + H2O (R04535, EC 4.2.1.59). Catalysed by 3-hydroxyacyl-[acyl-carrier-protein] dehydratase: fabZ.
16) trans-Dec-2-enoyl-[acp] => Decanoyl-[acp]. Decanoyl-[acp] + NAD+ <=> trans-Dec-2-enoyl-[acp] + NADH + H+ (R04961, EC 1.3.1.9). Catalysed by enoyl-[acyl-carrier protein] reductase I: fabI. Alternatively: Decanoyl-[acp] + NADP+ <=> trans-Dec-2-enoyl-[acp] + NADPH + H+ (R04962, EC 1.3.1.10, 1.3.1.104). Catalysed by enoyl-[acyl-carrier protein] reductase I: fabI; enoyl-[acyl-carrier protein] reductase III: fabL.
17) Decanoyl-[acp] + Malonyl-[acyl-carrier protein] => 3-Oxododecanoyl-[acp]. Decanoyl-[acp] + Malonyl-[acyl-carrier protein] <=> 3-Oxododecanoyl-[acp] + CO2 + Acyl-carrier protein (R04963, EC 2.3.1.179). Catalysed by 3-oxoacyl-[acyl-carrier-protein] synthase II: fabF.
18) 3-Oxododecanoyl-[acp] => (3R)-3-Hydroxydodecanoyl-[acyl-carrier protein]. (3R)-3-Hydroxydodecanoyl-[acyl-carrier protein] + NADP+ <=> 3-Oxododecanoyl-[acp] + NADPH + H+ (R04964, EC 1.1.1.100). Catalysed by 3-oxoacyl-[acyl-carrier protein] reductase: DOE78_06145, DOE78_08015, DOE78_08525, DOE78_13035, fabG, DOE78_19950.
19) (3R)-3-Hydroxydodecanoyl-[acyl-carrier protein] => trans-Dodec-2-enoyl-[acp]. (3R)-3-Hydroxydodecanoyl-[acyl-carrier protein] <=> trans-Dodec-2-enoyl-[acp] + H2O (R04965, EC 4.2.1.59). Catalysed by 3-hydroxyacyl-[acyl-carrier-protein] dehydratase: fabZ.
20) trans-Dodec-2-enoyl-[acp] => Dodecanoyl-[acyl-carrier protein]. Dodecanoyl-[acyl-carrier protein] + NAD+ <=> trans-Dodec-2-enoyl-[acp] + NADH + H+ (R04724, EC 1.3.1.9). Catalysed by enoyl-[acyl-carrier protein] reductase I: fabI. Alternatively: Dodecanoyl-[acyl-carrier protein] + NADP+ <=> trans-Dodec-2-enoyl-[acp] + NADPH + H+ (R04725, EC 1.3.1.10, 1.3.1.104). Catalysed by enoyl-[acyl-carrier protein] reductase I: fabI; enoyl-[acyl-carrier protein] reductase III: fabL.
21) Dodecanoyl-[acyl-carrier protein] + Malonyl-[acyl-carrier protein] => 3-Oxotetradecanoyl-[acp]. Dodecanoyl-[acyl-carrier protein] + Malonyl-[acyl-carrier protein] <=> 3-Oxotetradecanoyl-[acp] + CO2 + Acyl-carrier protein (R04726, EC 2.3.1.179). Catalysed by 3-oxoacyl-[acyl-carrier-protein] synthase II: fabF.
22) 3-Oxotetradecanoyl-[acp] => (3R)-3-Hydroxytetradecanoyl-[acyl-carrier protein]. (3R)-3-Hydroxytetradecanoyl-[acyl-carrier protein] + NADP+ <=> 3-Oxotetradecanoyl-[acp] + NADPH + H+ (R04566, EC 1.1.1.100). Catalysed by 3-oxoacyl-[acyl-carrier protein] reductase: DOE78_06145, DOE78_08015, DOE78_08525, DOE78_13035, fabG, DOE78_19950.
23) (3R)-3-Hydroxytetradecanoyl-[acyl-carrier protein] => trans-Tetradec-2-enoyl-[acp]. (3R)-3-Hydroxytetradecanoyl-[acyl-carrier protein] <=> trans-Tetradec-2-enoyl-[acp] + H2O (R04568, EC 4.2.1.59). Catalysed by 3-hydroxyacyl-[acyl-carrier-protein] dehydratase: fabZ.
24) trans-Tetradec-2-enoyl-[acp] => Tetradecanoyl-[acp]. Tetradecanoyl-[acp] + NAD+ <=> trans-Tetradec-2-enoyl-[acp] + NADH + H+ (R04966, EC 1.3.1.9). Catalysed by enoyl-[acyl-carrier protein] reductase I: fabI. Alternatively: Tetradecanoyl-[acp] + NADP+ <=> trans-Tetradec-2-enoyl-[acp] + NADPH + H+ (R04967, EC 1.3.1.10, 1.3.1.104). Catalysed by enoyl-[acyl-carrier protein] reductase I: fabI; enoyl-[acyl-carrier protein] reductase III: fabL.
25) Tetradecanoyl-[acp] + Malonyl-[acyl-carrier protein] => 3-Oxohexadecanoyl-[acp]. Tetradecanoyl-[acp] + Malonyl-[acyl-carrier protein] <=> 3-Oxohexadecanoyl-[acp] + CO2 + Acyl-carrier protein (R04968, EC 2.3.1.179). Catalysed by 3-oxoacyl-[acyl-carrier-protein] synthase II: fabF.
26) 3-Oxohexadecanoyl-[acp] => (3R)-3-Hydroxypalmitoyl-[acyl-carrier protein]. (3R)-3-Hydroxypalmitoyl-[acyl-carrier protein] + NADP+ <=> 3-Oxohexadecanoyl-[acp] + NADPH + H+ (R04543, EC 1.1.1.100). Catalysed by 3-oxoacyl-[acyl-carrier protein] reductase: DOE78_06145, DOE78_08015, DOE78_08525, DOE78_13035, fabG, DOE78_19950.
27) (3R)-3-Hydroxypalmitoyl-[acyl-carrier protein] => trans-Hexadec-2-enoyl-[acp]. (3R)-3-Hydroxypalmitoyl-[acyl-carrier protein] <=> trans-Hexadec-2-enoyl-[acp] + H2O (R04544, EC 4.2.1.59). Catalysed by 3-hydroxyacyl-[acyl-carrier-protein] dehydratase: fabZ.
28) trans-Hexadec-2-enoyl-[acp] => Hexadecanoyl-[acp]. Hexadecanoyl-[acp] + NAD+ <=> trans-Hexadec-2-enoyl-[acp] + NADH + H+ (R04969, EC 1.3.1.9). Catalysed by enoyl-[acyl-carrier protein] reductase I: fabI. Alternatively: Hexadecanoyl-[acp] + NADP+ <=> trans-Hexadec-2-enoyl-[acp] + NADPH + H+ (R04970, EC 1.3.1.10, 1.3.1.104). Catalysed by enoyl-[acyl-carrier protein] reductase I: fabI; enoyl-[acyl-carrier protein] reductase III: fabL.

Reaction sequence 2 (genes listed for only part of it):
1) Palmitoyl-CoA => trans-Hexadec-2-enoyl-CoA. Palmitoyl-CoA + FAD <=> trans-Hexadec-2-enoyl-CoA + FADH2 (R01279, EC 1.3.8.7). Catalysed by acyl-CoA dehydrogenase: DOE78_09870.
2) trans-Hexadec-2-enoyl-CoA <=> (S)-3-Hydroxyhexadecanoyl-CoA. (S)-3-Hydroxyhexadecanoyl-CoA <=> trans-Hexadec-2-enoyl-CoA + H2O (R04738, EC 4.2.1.17). Catalysed by enoyl-CoA hydratase: DOE78_18255.
3) (S)-3-Hydroxyhexadecanoyl-CoA <=> 3-Oxopalmitoyl-CoA. (S)-3-Hydroxyhexadecanoyl-CoA + NAD+ <=> 3-Oxopalmitoyl-CoA + NADH + H+ (R04737, EC 1.1.1.35). Catalysed by 3-hydroxyacyl-CoA dehydrogenase: DOE78_21210.
4) 3-Oxopalmitoyl-CoA <=> Tetradecanoyl-CoA + Acetyl-CoA. Tetradecanoyl-CoA + Acetyl-CoA <=> CoA + 3-Oxopalmitoyl-CoA (R03991, EC 2.3.1.16). Catalysed by acetyl-CoA acyltransferase: DOE78_21205.
5) Tetradecanoyl-CoA => trans-Tetradec-2-enoyl-CoA. Tetradecanoyl-CoA + FAD <=> trans-Tetradec-2-enoyl-CoA + FADH2 (R03990, EC 1.3.8.7). Catalysed by acyl-CoA dehydrogenase: DOE78_09870.
6) trans-Tetradec-2-enoyl-CoA <=> (S)-3-Hydroxytetradecanoyl-CoA. (S)-3-Hydroxytetradecanoyl-CoA <=> trans-Tetradec-2-enoyl-CoA + H2O (R04740, EC 4.2.1.17). Catalysed by enoyl-CoA hydratase: DOE78_18255.
7) (S)-3-Hydroxytetradecanoyl-CoA <=> 3-Oxotetradecanoyl-CoA. (S)-3-Hydroxytetradecanoyl-CoA + NAD+ <=> 3-Oxotetradecanoyl-CoA + NADH (R04739, EC 1.1.1.35). Catalysed by 3-hydroxyacyl-CoA dehydrogenase: DOE78_21210.
8) 3-Oxotetradecanoyl-CoA <=> Lauroyl-CoA + Acetyl-CoA. Lauroyl-CoA + Acetyl-CoA <=> CoA + 3-Oxotetradecanoyl-CoA (R03858, EC 2.3.1.16). Catalysed by acetyl-CoA acyltransferase: DOE78_21205.
9) Lauroyl-CoA => 2-trans-Dodecenoyl-CoA. Lauroyl-CoA + FAD <=> 2-trans-Dodecenoyl-CoA + FADH2 (R03857, EC 1.3.8.7). Catalysed by acyl-CoA dehydrogenase: DOE78_09870.
10) 2-trans-Dodecenoyl-CoA <=> (S)-3-Hydroxydodecanoyl-CoA. (S)-3-Hydroxydodecanoyl-CoA <=> 2-trans-Dodecenoyl-CoA + H2O (R04170, EC 4.2.1.17). Catalysed by enoyl-CoA hydratase: DOE78_18255.
11) (S)-3-Hydroxydodecanoyl-CoA <=> 3-Oxododecanoyl-CoA. (S)-3-Hydroxydodecanoyl-CoA + NAD+ <=> 3-Oxododecanoyl-CoA + NADH + H+ (R04741, EC 1.1.1.35). Catalysed by 3-hydroxyacyl-CoA dehydrogenase: DOE78_21210.
12) 3-Oxododecanoyl-CoA <=> Decanoyl-CoA + Acetyl-CoA. Decanoyl-CoA + Acetyl-CoA <=> CoA + 3-Oxododecanoyl-CoA (R04742, EC 2.3.1.16). Catalysed by acetyl-CoA acyltransferase: DOE78_21205.
13) Decanoyl-CoA => trans-Dec-2-enoyl-CoA. Decanoyl-CoA + FAD <=> trans-Dec-2-enoyl-CoA + FADH2 (R04754, EC 1.3.8.7). Catalysed by acyl-CoA dehydrogenase: DOE78_09870.
14) trans-Dec-2-enoyl-CoA <=> (S)-Hydroxydecanoyl-CoA. (S)-Hydroxydecanoyl-CoA <=> trans-Dec-2-enoyl-CoA + H2O (R04744, EC 4.2.1.17). Catalysed by enoyl-CoA hydratase: DOE78_18255.
15) (S)-Hydroxydecanoyl-CoA <=> 3-Oxodecanoyl-CoA. (S)-Hydroxydecanoyl-CoA + NAD+ <=> 3-Oxodecanoyl-CoA + NADH + H+ (R04743, EC 1.1.1.35). Catalysed by 3-hydroxyacyl-CoA dehydrogenase: DOE78_21210.
16) 3-Oxodecanoyl-CoA <=> Octanoyl-CoA + Acetyl-CoA. Octanoyl-CoA + Acetyl-CoA <=> CoA + 3-Oxodecanoyl-CoA (R03778, EC 2.3.1.16). Catalysed by acetyl-CoA acyltransferase: DOE78_21205.
17) Octanoyl-CoA => trans-Oct-2-enoyl-CoA. Octanoyl-CoA + FAD <=> trans-Oct-2-enoyl-CoA + FADH2 (R03777, EC 1.3.8.7). Catalysed by acyl-CoA dehydrogenase: DOE78_09870.
18) trans-Oct-2-enoyl-CoA <=> (S)-3-Hydroxyoctanoyl-CoA. (S)-3-Hydroxyoctanoyl-CoA <=> trans-Oct-2-enoyl-CoA + H2O (R04746, EC 4.2.1.17). Catalysed by enoyl-CoA hydratase: DOE78_18255.
19) (S)-3-Hydroxyoctanoyl-CoA <=> 3-Oxooctanoyl-CoA. (S)-3-Hydroxyoctanoyl-CoA + NAD+ <=> 3-Oxooctanoyl-CoA + NADH + H+ (R04745, EC 1.1.1.35). Catalysed by 3-hydroxyacyl-CoA dehydrogenase: DOE78_21210.
20) 3-Oxooctanoyl-CoA <=> Hexanoyl-CoA + Acetyl-CoA. Hexanoyl-CoA + Acetyl-CoA <=> CoA + 3-Oxooctanoyl-CoA (R04747, EC 2.3.1.16). Catalysed by acetyl-CoA acyltransferase: DOE78_21205.
21) Hexanoyl-CoA => trans-Hex-2-enoyl-CoA. Hexanoyl-CoA + FAD <=> trans-Hex-2-enoyl-CoA + FADH2 (R04751, EC 1.3.8.1, 1.3.8.7). Catalysed by butyryl-CoA dehydrogenase: DOE78_23860; acyl-CoA dehydrogenase: DOE78_09870.
22) trans-Hex-2-enoyl-CoA <=> (S)-Hydroxyhexanoyl-CoA. Reaction R04749. No gene is listed for this step.
23) (S)-Hydroxyhexanoyl-CoA <=> 3-Oxohexanoyl-CoA. (S)-Hydroxyhexanoyl-CoA + NAD+ <=> 3-Oxohexanoyl-CoA + NADH + H+ (R04748, EC 1.1.1.35). Catalysed by 3-hydroxyacyl-CoA dehydrogenase: DOE78_21210.
24) 3-Oxohexanoyl-CoA <=> Butanoyl-CoA + Acetyl-CoA. Acetyl-CoA + Butanoyl-CoA <=> CoA + 3-Oxohexanoyl-CoA (R01177, EC 2.3.1.16, 2.3.1.9). Catalysed by acetyl-CoA C-acetyltransferase: DOE78_23875; acetyl-CoA acyltransferase: DOE78_21205.
25) Butanoyl-CoA <=> Crotonoyl-CoA. Butanoyl-CoA + FAD <=> FADH2 + Crotonoyl-CoA (R01175, EC 1.3.8.1, 1.3.8.7). Catalysed by butyryl-CoA dehydrogenase: DOE78_23860; acyl-CoA dehydrogenase: DOE78_09870.
26) Crotonoyl-CoA <=> (S)-3-Hydroxybutanoyl-CoA. (S)-3-Hydroxybutanoyl-CoA <=> Crotonoyl-CoA + H2O (R03026, EC 4.2.1.17). Catalysed by enoyl-CoA hydratase: DOE78_18255.
27) (S)-3-Hydroxybutanoyl-CoA <=> Acetoacetyl-CoA. (S)-3-Hydroxybutanoyl-CoA + NAD+ <=> Acetoacetyl-CoA + NADH + H+ (R01975, EC 1.1.1.35). Catalysed by 3-hydroxyacyl-CoA dehydrogenase: DOE78_21210.
28) Acetoacetyl-CoA <=> Acetyl-CoA. 2 Acetyl-CoA <=> CoA + Acetoacetyl-CoA (R00238, EC 2.3.1.16, 2.3.1.9). Catalysed by acetyl-CoA C-acetyltransferase: DOE78_23875; acetyl-CoA acyltransferase: DOE78_21205.

Reaction sequence 3 (genes listed for only part of it):
1) Acetyl-CoA => Malonyl-CoA. ATP + Acetyl-CoA + HCO3- <=> ADP + Orthophosphate + Malonyl-CoA (R00742, EC 6.4.1.2). Catalysed by acetyl-CoA carboxylase, biotin carboxylase subunit: DOE78_07640, accC (DOE78_16875); acetyl-CoA carboxylase carboxyl transferase subunit alpha: DOE78_18485; acetyl-CoA carboxylase carboxyl transferase subunit beta: DOE78_18490; acetyl-CoA carboxylase biotin carboxyl carrier protein: DOE78_07645, DOE78_16880.
2) Malonyl-CoA => Malonyl-[acyl-carrier protein]. Malonyl-CoA + Acyl-carrier protein <=> CoA + Malonyl-[acyl-carrier protein] (R01626, EC 2.3.1.39). Catalysed by [acyl-carrier-protein] S-malonyltransferase: fabD (DOE78_08010).
3) From the substrate of step 1: Acetyl-CoA => Acetyl-[acyl-carrier protein]. Reaction R01624. No gene is listed for this step.
4) Acetyl-[acyl-carrier protein] + Malonyl-[acyl-carrier protein] => Acetoacetyl-[acp]. Reaction R04355 (fabF), as in step 1 of reaction sequence 1.
* Alternative to steps 3-4: Acetyl-CoA + Malonyl-[acyl-carrier protein] => Acetoacetyl-[acp]. Acetyl-CoA + Malonyl-[acyl-carrier protein] <=> Acetoacetyl-[acp] + CoA + CO2 (R10707, EC 2.3.1.180). Catalysed by 3-oxoacyl-[acyl-carrier-protein] synthase III: DOE78_06540, DOE78_10335.

Further reactions:
* Hexadecanoic acid => Palmitoyl-CoA. ATP + Hexadecanoic acid + CoA <=> AMP + Palmitoyl-CoA + Diphosphate (R01280, EC 6.2.1.3). Catalysed by long-chain-fatty-acid---CoA ligase: DOE78_06080, DOE78_18265.
* Hexadecanoyl-[acp] => 3-Oxostearoyl-[acp]. Hexadecanoyl-[acp] + Malonyl-[acyl-carrier protein] <=> 3-Oxostearoyl-[acp] + Acyl-carrier protein + CO2 (R07762, EC 2.3.1.179). Catalysed by 3-oxoacyl-[acyl-carrier-protein] synthase II: fabF.
* 3-Oxostearoyl-[acp] => (3R)-3-Hydroxyoctadecanoyl-[acyl-carrier protein]. 3-Oxostearoyl-[acp] + NADPH + H+ <=> (3R)-3-Hydroxyoctadecanoyl-[acyl-carrier protein] + NADP+ (R07763, EC 1.1.1.100). Catalysed by 3-oxoacyl-[acyl-carrier protein] reductase: DOE78_06145, DOE78_08015, DOE78_08525, DOE78_13035, fabG, DOE78_19950.
* (3R)-3-Hydroxyoctadecanoyl-[acyl-carrier protein] => (2E)-Octadecenoyl-[acp]. (3R)-3-Hydroxyoctadecanoyl-[acyl-carrier protein] <=> (2E)-Octadecenoyl-[acp] + H2O (R07764, EC 2.3.1.-, 4.2.1.-). Catalysed by 3-hydroxyacyl-[acyl-carrier-protein] dehydratase: fabZ.
* (2E)-Octadecenoyl-[acp] => Octadecanoyl-[acyl-carrier protein]. (2E)-Octadecenoyl-[acp] + NADH + H+ <=> Octadecanoyl-[acyl-carrier protein] + NAD+ (R07765, EC 1.3.1.9). Catalysed by enoyl-[acyl-carrier protein] reductase I: fabI.
* Links Octadecanoyl-[acyl-carrier protein] and Oleoyl-[acyl-carrier protein]. Octadecanoyl-[acyl-carrier protein] + 2 Reduced ferredoxin + Oxygen + 2 H+ <=> Oleoyl-[acyl-carrier protein] + 2 Oxidized ferredoxin + 2 H2O (R03370, EC 1.14.19.2). Catalysed by acyl-[acyl-carrier protein] desaturase: DOE78_09295.

The pathway described above: Fatty acid metabolism - Bacillus sp. Y1
KEGG pathway bacq01212
Class: Pathway map

Modules complete in this genome:
* beta-Oxidation, acyl-CoA synthesis (M00086)
* Fatty acid biosynthesis, initiation (M00082)
* Fatty acid biosynthesis, elongation (M00083)
* beta-Oxidation (M00087)
